Path2Models BMID000000140824: Pentose phosphate pathway
Organism: Bacillus thuringiensis (strain Al Hakam)
28 reactions and 30 genes.
The model assigns no subsystems; reactions are grouped by the KEGG pathway of their KEGG reaction, so a group may be only a fragment of its pathway. Arrows are two-way because the pipeline did not curate directions.

1. D-fructose-1,6-bisphosphate D-glyceraldehyde-3-phosphate-lyase (glycerone-phosphate-forming) (MNXR2184_i), EC 4.1.2.13
   D-fructofuranose 1,6-bisphosphate(4-) <=> D-glyceraldehyde 3-phosphate + glycerone phosphate  (intracellular)
   Genes: BALH_2262 or BALH_4833

2. D-glyceraldehyde 3-phosphate:NADP+ oxidoreductase (MNXR6972_i), EC 1.2.1.9
   H2O + NADP(+) + D-glyceraldehyde 3-phosphate <=> 2 H(+) + 3-phospho-D-glycerate + NADPH  (intracellular)
   Genes: BALH_0771

3. 2-deoxy-D-ribose-5-phosphate acetaldehyde-lyase (D-glyceraldehyde-3-phosphate-forming) (MNXR1794_i), EC 4.1.2.4
   D-glyceraldehyde 3-phosphate + acetaldehyde <=> 2-deoxy-D-ribofuranose 5-phosphate(2-)  (intracellular)
   Genes: BALH_1673

4. R02750 (MNXR34453_i), EC 2.7.1.15
   H(+) + 2-deoxy-D-ribofuranose 5-phosphate(2-) + ADP <=> ATP + Deoxyribose  (intracellular)
   Genes: BALH_0607

5. 2-deoxy-D-ribose 1-phosphate 1,5-phosphomutase (MNXR4396_i), EC 5.4.2.7
   2-deoxy-alpha-D-ribose 1-phosphate(2-) <=> 2-deoxy-D-ribofuranose 5-phosphate(2-)  (intracellular)
   Genes: BALH_3705

6. Sedoheptulose-7-phosphate:D-glyceraldehyde-3-phosphate glycolaldehyde transferase (MNXR56324_i), EC 2.2.1.1
   sedoheptulose 7-phosphate(2-) + D-glyceraldehyde 3-phosphate <=> D-xylulose 5-phosphate(2-) + D-ribose 5-phosphate  (intracellular)
   Genes: BALH_3051 or BALH_3319

7. ATP:D-ribose-5-phosphate diphosphotransferase (MNXR55861_i), EC 2.7.6.1
   H(+) + AMP + 5-phosphoribosyl diphosphate <=> ATP + D-ribose 5-phosphate  (intracellular)
   Genes: BALH_0045

8. D-Ribose 1,5-phosphomutase (MNXR55844_i), EC 5.4.2.2, 5.4.2.7
   alpha-D-ribose 1-phosphate(2-) <=> D-ribose 5-phosphate  (intracellular)
   Genes: BALH_3705 or BALH_4459

9. ATP:D-ribose 5-phosphotransferase (MNXR57089_i), EC 2.7.1.15
   H(+) + ADP + D-ribose 5-phosphate <=> ATP + beta-D-ribose  (intracellular)
   Genes: BALH_0607

10. D-ribose-5-phosphate aldose-ketose-isomerase (MNXR55894_i), EC 5.3.1.20, 5.3.1.6
   D-ribulose 5-phosphate(2-) <=> D-ribose 5-phosphate  (intracellular)
   Genes: BALH_2508 or BALH_4818

11. D-Ribulose-5-phosphate 3-epimerase (MNXR4653_i), EC 5.1.3.1
   D-xylulose 5-phosphate(2-) <=> D-ribulose 5-phosphate(2-)  (intracellular)
   Genes: BALH_3491

12. 6-phospho-D-gluconate:NADP+ 2-oxidoreductase (decarboxylating) (MNXR2793_i), EC 1.1.1.-, 1.1.1.44
   CO(2) + D-ribulose 5-phosphate(2-) + NADPH <=> 6-phosphonatooxy-D-gluconate + NADP(+)  (intracellular)
   Genes: BALH_0162 or BALH_3050

13. 6-Phospho-D-glucono-1,5-lactone lactonohydrolase (MNXR4190_i), EC 3.1.1.31
   H2O + 6-O-phosphono-D-glucono-1,5-lactone <=> H(+) + 6-phosphonatooxy-D-gluconate  (intracellular)
   Genes: BALH_3045

14. ATP:D-Gluconate 6-phosphotransferase (MNXR2794_i), EC 2.7.1.12
   H(+) + 6-phosphonatooxy-D-gluconate + ADP <=> ATP + D-gluconate  (intracellular)
   Genes: BALH_0159 or BALH_2034 or BALH_3046

15. D-gluconate:NADP+ 2-oxidoreductase (MNXR6884_i), EC 1.1.1.215
   H(+) + 2-dehydro-D-gluconate + NADPH <=> D-gluconate + NADP(+)  (intracellular)
   Genes: BALH_4444

16. D-Gluconate:(acceptor) 2-oxidoreductase (MNXR59281_i), EC 1.1.99.3
   H(+) + D-gluconate + FAD <=> H(+) + FADH2 + 2-dehydro-D-gluconate  (intracellular)
   Genes: BALH_4444

17. D-glucose-6-phosphate:NADP+ 1-oxidoreductase (MNXR2456_i), EC 1.1.1.49
   H(+) + 6-O-phosphono-D-glucono-1,5-lactone + NADPH <=> NADP(+) + beta-D-glucose 6-phosphate(2-)  (intracellular)
   Genes: BALH_3052

18. alpha-D-Glucose 6-phosphate ketol-isomerase (MNXR6501_i), EC 5.1.3.15, 5.3.1.9
   alpha-D-glucose 6-phosphate(2-) <=> beta-D-glucose 6-phosphate(2-)  (intracellular)
   Genes: BALH_4440

19. beta-D-Glucose:NADP+ 1-oxoreductase (MNXR6068_i), EC 1.1.1.119, 1.1.1.47
   H(+) + D-glucono-1,5-lactone + NADPH <=> beta-D-glucose + NADP(+)  (intracellular)
   Genes: BALH_3120 or BALH_4289

20. beta-D-Glucose:NAD+ 1-oxoreductase (MNXR14840_i), EC 1.1.1.118, 1.1.1.47
   H(+) + NADH(2-) + D-glucono-1,5-lactone <=> beta-D-glucose + NAD(+)  (intracellular)
   Genes: BALH_3120 or BALH_4289

21. beta-D-Glucose:oxygen 1-oxidoreductase (MNXR6933_i), EC 1.1.3.4, 1.1.3.5
   beta-D-glucose + dioxygen <=> hydrogen peroxide + D-glucono-1,5-lactone  (intracellular)
   Genes: BALH_3120 or BALH_4289

22. D-Fructose 6-phosphate:D-glyceraldehyde-3-phosphate glycolaldehyde transferase (MNXR35646_i), EC 2.2.1.1
   D-xylulose 5-phosphate(2-) + D-erythrose 4-phosphate(2-) <=> D-glyceraldehyde 3-phosphate + beta-D-fructofuranose 6-phosphate(2-)  (intracellular)
   Genes: BALH_3051 or BALH_3319

23. sedoheptulose-7-phosphate:D-glyceraldehyde-3-phosphate glyceronetransferase (MNXR35645_i), EC 2.2.1.2
   D-erythrose 4-phosphate(2-) + beta-D-fructofuranose 6-phosphate(2-) <=> sedoheptulose 7-phosphate(2-) + D-glyceraldehyde 3-phosphate  (intracellular)
   Genes: BALH_0613 or BALH_3049

24. ATP:D-fructose-6-phosphate 1-phosphotransferase (MNXR39694_i), EC 2.7.1.11
   H(+) + D-fructofuranose 1,6-bisphosphate(4-) + ADP <=> ATP + beta-D-fructofuranose 6-phosphate(2-)  (intracellular)
   Genes: BALH_4182 or BALH_4495 or BALH_4831

25. D-Fructose-1,6-bisphosphate 1-phosphohydrolase (MNXR39683_i), EC 3.1.3.11
   H2O + D-fructofuranose 1,6-bisphosphate(4-) <=> beta-D-fructofuranose 6-phosphate(2-) + phosphate  (intracellular)
   Genes: BALH_4495 or BALH_4831 or BALH_4182

26. alpha-D-Glucose 6-phosphate ketol-isomerase (MNXR35757_i), EC 5.3.1.9
   beta-D-fructofuranose 6-phosphate(2-) <=> alpha-D-glucose 6-phosphate(2-)  (intracellular)
   Genes: BALH_4440

27. ADP:D-fructose-6-phosphate 1-phosphotransferase (MNXR39702_i), EC 2.7.1.146
   H(+) + AMP + D-fructofuranose 1,6-bisphosphate(4-) <=> ADP + beta-D-fructofuranose 6-phosphate(2-)  (intracellular)
   Genes: BALH_4182 or BALH_4495 or BALH_4831

28. ATP:2-dehydro-3-deoxy-D-gluconate 6-phosphotransferase (MNXR1485_i), EC 2.7.1.45
   H(+) + 2-dehydro-3-deoxy-6-phosphonato-D-gluconate(3-) + ADP <=> ATP + 2-dehydro-3-deoxy-D-gluconate  (intracellular)
   Genes: BALH_4410

Genes: BALH_2262, BALH_4833, BALH_4182, BALH_4495, BALH_4831, BALH_4440, BALH_0771, BALH_0607, BALH_3705, BALH_1673, BALH_0045, BALH_4459, BALH_3051, BALH_3319, BALH_2508, BALH_4818, BALH_3491, BALH_0162, BALH_3050, BALH_3045, BALH_3052, BALH_4410, BALH_0159, BALH_2034, BALH_3046, BALH_3120, BALH_4289, BALH_0613, BALH_3049, BALH_4444